Streptomycin biosynthesis - Alteromonas macleodii ATCC 27126
KEGG pathway amac00521
Organism: Alteromonas macleodii ATCC 27126 (Prokaryotes > Bacteria > other Gammaproteobacteria > Alteromonas)
Genes are placed on KEGG's reference pathway by orthology. The organism may not use every step.
Class: Metabolism > Biosynthesis of other secondary metabolites

Streptomycin is an aminocyclitol-aminoglycoside antibiotic produced by Streptomyces griseus. Streptomycin consists of aminocyclitol (streptidine), 6-deoxyhexose (streptose), and N-methyl-L-glucosamine moieties, which are formed by independent biosynthetic pathways. All of the moieties are derived from D-glucose. The streptidine moiety is synthesized via myo-inositol, which is then oxidized at C-1 and transaminated to give scyllo-inosamine. After phosphorylation, the compound is transamidinated by arginine. The same procedure is repeated at the C-3 position. The streptose moiety is made from D-glucose via a dTDP-glucose pathway. The exact biosynthetic route for the N-methyl-L-glucosamine moiety is unknown, though the biosynthetic gene cluster have been proposed.

dTDP-L-Rha biosynthesis, Glc-1P => dTDP-L-Rha (module M00793, complete in this genome)
1. D-Glucose 1-phosphate => dTDP-glucose. dTTP + D-Glucose 1-phosphate <=> Diphosphate + dTDP-glucose (R02328, EC 2.7.7.24). Catalysed by glucose-1-phosphate thymidylyltransferase: MASE_16560.
2. dTDP-glucose => dTDP-4-oxo-6-deoxy-D-glucose. dTDP-glucose <=> dTDP-4-oxo-6-deoxy-D-glucose + H2O (R06513, EC 4.2.1.46). Catalysed by dTDP-glucose 4,6-dehydratase: MASE_16545.
3. dTDP-4-oxo-6-deoxy-D-glucose <=> dTDP-4-dehydro-beta-L-rhamnose (R06514, EC 5.1.3.13). Catalysed by dTDP-4-dehydrorhamnose 3,5-epimerase: MASE_16555.
4. dTDP-4-dehydro-beta-L-rhamnose => dTDP-L-rhamnose. dTDP-L-rhamnose + NADP+ <=> dTDP-4-dehydro-beta-L-rhamnose + NADPH + H+ (R02777, EC 1.1.1.133). Catalysed by dTDP-4-dehydrorhamnose reductase: MASE_16550.

Further reactions
* D-Glucose 1-phosphate <=> D-Glucose 6-phosphate (R08639, EC 5.4.2.2). Catalysed by phosphoglucomutase: MASE_06975.
* 1D-myo-Inositol 3-phosphate => myo-Inositol. 1D-myo-Inositol 3-phosphate + H2O <=> myo-Inositol + Orthophosphate (R01187, EC 3.1.3.25). Catalysed by myo-inositol-1(or 4)-monophosphatase: MASE_12920.
* D-Glucose => D-Glucose 6-phosphate. ATP + D-Glucose <=> ADP + D-Glucose 6-phosphate (R00299, EC 2.7.1.2). Catalysed by glucokinase: MASE_11175.

Compounds on the reference map, across all species
D-Glucose; D-Glucose 6-phosphate; D-Glucose 1-phosphate; myo-Inositol; Streptomycin; dTDP-4-dehydro-beta-L-rhamnose; 2,4,6/3,5-Pentahydroxycyclohexanone; dTDP-glucose; Streptidine 6-phosphate; Streptomycin 6-phosphate; 1-Amino-1-deoxy-scyllo-inositol; Dihydrostreptomycin 6-phosphate; 1-Amino-1-deoxy-scyllo-inositol 4-phosphate; 1-Guanidino-1-deoxy-scyllo-inositol 4-phosphate; 1D-1-Guanidino-3-amino-1,3-dideoxy-scyllo-inositol; dTDP-L-rhamnose; dTDP-L-dihydrostreptose; 1D-myo-Inositol 3-phosphate; 1-Guanidino-1-deoxy-scyllo-inositol; 1D-1-Guanidino-1-deoxy-3-dehydro-scyllo-inositol; O-(1->4)-alpha-L-Dihydrostreptosyl-streptidine 6-phosphate; NDP-N-methyl-L-glucosamine; N1-Amidinostreptamine 6-phosphate; dTDP-4-oxo-6-deoxy-D-glucose

Modules complete in this genome
* dTDP-L-Rha biosynthesis, Glc-1P => dTDP-L-Rha (M00793)

Related pathways
* Polyketide sugar unit biosynthesis
